Fatty acid elongation in an organism or community that the file does not name
Subsystem of AAA041L13 (joshamilton/Hamilton_acI_2017), a genome-scale metabolic model of an organism or community that the file does not name. It holds 12 reactions and 2 genes.
The model file names no subsystems; reactions are grouped by the subsystem or pathway that their identifiers have in BiGG, VMH, KEGG or MetaCyc, so a group may be only a fragment of its pathway.

1. (S)-3-Hydroxytetradecanoyl-CoA hydro-lyase (rxn03241_c), EC 4.2.1.17, 4.2.1.74
   (S)-3-Hydroxytetradecanoyl-CoA <-> (2E)-Tetradecenoyl-CoA  (cytosol)
   Genes: AAA041L13_CDS_1840

2. Lauroyl-CoA:acetyl-CoA C-acyltransferase (rxn06510_c), EC 2.3.1.16
   Lauroyl-CoA <-> 3-Oxotetradecanoyl-CoA  (cytosol)
   Genes: AAA041L13_CDS_1863

3. (S)-Hydroxydecanoyl-CoA hydro-lyase (rxn03245_c), EC 4.2.1.17, 4.2.1.74
   (S)-Hydroxydecanoyl-CoA <-> (2E)-Decenoyl-CoA  (cytosol)
   Genes: AAA041L13_CDS_1840

4. (S)-3-Hydroxydodecanoyl-CoA hydro-lyase (rxn02911_c), EC 4.2.1.17, 4.2.1.74
   (S)-3-Hydroxydodecanoyl-CoA <-> (2E)-Dodecenoyl-CoA  (cytosol)
   Genes: AAA041L13_CDS_1840

5. Hexanoyl-CoA:acetyl-CoA C-acyltransferase (rxn03248_c), EC 2.3.1.16
   Hexanoyl-CoA <-> 3-Oxooctanoyl-CoA  (cytosol)
   Genes: AAA041L13_CDS_1863

6. (S)-Hydroxyhexanoyl-CoA hydro-lyase (rxn03250_c), EC 4.2.1.-, 4.2.1.17, 4.2.1.74
   (S)-Hydroxyhexanoyl-CoA <-> (2E)-Hexenoyl-CoA  (cytosol)
   Genes: AAA041L13_CDS_1840

7. myristoyl-CoA:acetylCoA C-myristoyltransferase (rxn02804_c), EC 2.3.1.155, 2.3.1.16
   Myristoyl-CoA <-> 3-Oxopalmitoyl-CoA  (cytosol)
   Genes: AAA041L13_CDS_1863

8. Acetyl-CoA:acetyl-CoA C-acetyltransferase (rxn00874_c), EC 2.3.1.16, 2.3.1.9
   Butyryl-CoA <-> 3-Oxohexanoyl-CoA  (cytosol)
   Genes: AAA041L13_CDS_1863

9. (S)-3-Hydroxyhexadecanoyl-CoA hydro-lyase (rxn03240_c), EC 4.2.1.17, 4.2.1.74
   (S)-3-Hydroxyhexadecanoyl-CoA <-> (2E)-Hexadecenoyl-CoA  (cytosol)
   Genes: AAA041L13_CDS_1840

10. Decanoyl-CoA:acetyl-CoA C-acyltransferase (rxn03243_c), EC 2.3.1.16
   Decanoyl-CoA <-> 3-Oxododecanoyl-CoA  (cytosol)
   Genes: AAA041L13_CDS_1863

11. (S)-Hydroxyoctanoyl-CoA hydro-lyase (rxn03247_c), EC 4.2.1.17, 4.2.1.74
   (S)-Hydroxyoctanoyl-CoA <-> (2E)-Octenoyl-CoA  (cytosol)
   Genes: AAA041L13_CDS_1840

12. Octanoyl-CoA:acetyl-CoA C-acyltransferase (rxn02680_c), EC 2.3.1.16
   Octanoyl-CoA <-> 3-Oxodecanoyl-CoA  (cytosol)
   Genes: AAA041L13_CDS_1863

Genes: AAA041L13_CDS_1840, AAA041L13_CDS_1863